SRR9275425.asm1 (Gibbons-Lab/2021_microbiome_course_data): Fatty acid synthesis
Organism: an organism or community that the file does not name
4 reactions and 1 gene.
The model file names no subsystems; reactions are grouped by the subsystem or pathway that their identifiers have in BiGG, VMH, KEGG or MetaCyc, so a group may be only a fragment of its pathway.

1. Fatty acid biosynthesis (n-C14:1)
   Dodecanoyl-ACP (n-C12:0ACP) + 2 H+ + Malonyl-[acyl-carrier protein] + NADPH → Acyl carrier protein + CO2 + H2O + NADP+ + Cis-tetradec-7-enoyl-[acyl-carrier protein] (n-C14:1)  (cytosol)

2. B-ketoacyl synthetase (octadecanoate), EC 2.3.1.41
   Acetyl-CoA + 23 H+ + 8 Malonyl CoA + 16 NADPH → 8 CO2 + 9 CoA + 7 H2O + 16 NADP+ + Octadecanoate (n-C18:0)  (cytosol)
   Genes: k141_42_27

3. B-ketoacyl synthetase (n-C18:1)
   Acetyl-CoA + 22 H+ + 8 Malonyl CoA + 15 NADPH → 8 CO2 + 9 CoA + 7 H2O + 15 NADP+ + Octadecenoate (n-C18:1)  (cytosol)
   Genes: k141_42_27

4. B-ketoacyl synthetase (n-C16:1)
   Acetyl-CoA + 19 H+ + 7 Malonyl CoA + 13 NADPH → 7 CO2 + 8 CoA + 6 H2O + Hexadecenoate (n-C16:1) + 13 NADP+  (cytosol)
   Genes: k141_42_27